Biosynthesis of secondary metabolites - Pseudomonas sp. Os17 (part 3 of 3)
KEGG pathway psos01110
Organism: Pseudomonas sp. Os17 (Prokaryotes > Bacteria > other Gammaproteobacteria > Pseudomonas)
Projected from a reference pathway through KEGG orthologs, so not all of it need apply to this organism.

[Further reactions]
- sn-Glycerol 3-phosphate <=> 1-Acyl-sn-glycerol 3-phosphate. sn-Glycerol 3-phosphate + Acyl-CoA <=> 1-Acyl-sn-glycerol 3-phosphate + CoA (R00851, EC 2.3.1.15). Catalysed by glycerol-3-phosphate O-acyltransferase: POS17_1165.
- sn-Glycerol 3-phosphate <=> 1-Acyl-sn-glycerol 3-phosphate. Acyl phosphate + sn-Glycerol 3-phosphate <=> 1-Acyl-sn-glycerol 3-phosphate + Orthophosphate (R12241, EC 2.3.1.275). Catalysed by acyl phosphate:glycerol-3-phosphate acyltransferase: POS17_5591.
- D-Ribulose 5-phosphate <=> D-Xylulose 5-phosphate (R01529, EC 5.1.3.1). Catalysed by ribulose-phosphate 3-epimerase: POS17_5566.
- 2-Polyprenyl-6-methoxyphenol <=> 2-Polyprenyl-6-methoxy-1,4-benzoquinone. 2-Polyprenyl-6-methoxyphenol + Oxygen <=> 2-Polyprenyl-6-methoxy-1,4-benzoquinone + H2O (R08773, EC 1.14.13.-). Catalysed by 2-octaprenyl-6-methoxyphenol hydroxylase: POS17_5910.
- 2-Polyprenyl-6-methoxy-1,4-benzoquinone <=> 2-Polyprenyl-3-methyl-6-methoxy-1,4-benzoquinone. 2-Polyprenyl-6-methoxy-1,4-benzoquinone + S-Adenosyl-L-methionine <=> 2-Polyprenyl-3-methyl-6-methoxy-1,4-benzoquinone + S-Adenosyl-L-homocysteine (R08774). Catalysed by demethylmenaquinone methyltransferase / 2-methoxy-6-polyprenyl-1,4-benzoquinol methylase: ubiE.
- 2-Polyprenyl-3-methyl-6-methoxy-1,4-benzoquinone <=> 2-Polyprenyl-3-methyl-5-hydroxy-6-methoxy-1,4-benzoquinone. 2-Polyprenyl-3-methyl-6-methoxy-1,4-benzoquinone + Reduced acceptor + Oxygen <=> 2-Polyprenyl-3-methyl-5-hydroxy-6-methoxy-1,4-benzoquinone + Acceptor + H2O (R08775, EC 1.14.13.-). Catalysed by 3-demethoxyubiquinol 3-hydroxylase: POS17_5557.
- D-Fructose 1,6-bisphosphate <=> Glycerone phosphate + D-Glyceraldehyde 3-phosphate (R01068, EC 4.1.2.13). Catalysed by fructose-bisphosphate aldolase, class II: POS17_5717.
- D-Glyceraldehyde 3-phosphate <=> Glycerone phosphate (R01015, EC 5.3.1.1). Catalysed by triosephosphate isomerase (TIM): tpiA (POS17_0840).
- D-Glyceraldehyde 3-phosphate <=> 3-Phospho-D-glyceroyl phosphate. D-Glyceraldehyde 3-phosphate + Orthophosphate + NAD+ <=> 3-Phospho-D-glyceroyl phosphate + NADH + H+ (R01061, EC 1.2.1.12). Catalysed by glyceraldehyde 3-phosphate dehydrogenase (phosphorylating): POS17_1978, POS17_4690.
- D-Glyceraldehyde 3-phosphate + D-Fructose 6-phosphate <=> D-Erythrose 4-phosphate + D-Xylulose 5-phosphate. D-Fructose 6-phosphate + D-Glyceraldehyde 3-phosphate <=> D-Erythrose 4-phosphate + D-Xylulose 5-phosphate (R01067, EC 2.2.1.1). Catalysed by transketolase: POS17_5722.
- D-Glyceraldehyde 3-phosphate + Sedoheptulose 7-phosphate <=> D-Xylulose 5-phosphate + D-Ribose 5-phosphate. Sedoheptulose 7-phosphate + D-Glyceraldehyde 3-phosphate <=> D-Ribose 5-phosphate + D-Xylulose 5-phosphate (R01641, EC 2.2.1.1). Catalysed by transketolase: POS17_5722.
- D-Ribose 5-phosphate <=> 5-Phospho-alpha-D-ribose 1-diphosphate. ATP + D-Ribose 5-phosphate <=> AMP + 5-Phospho-alpha-D-ribose 1-diphosphate (R01049, EC 2.7.6.1). Catalysed by ribose-phosphate pyrophosphokinase: POS17_5127.
- D-Ribose 5-phosphate <=> D-Ribulose 5-phosphate (R01056, EC 5.3.1.6). Catalysed by ribose 5-phosphate isomerase A: POS17_5850.
- D-Glyceraldehyde 3-phosphate + Sedoheptulose 7-phosphate <=> D-Erythrose 4-phosphate + D-Fructose 6-phosphate. Sedoheptulose 7-phosphate + D-Glyceraldehyde 3-phosphate <=> D-Erythrose 4-phosphate + D-Fructose 6-phosphate (R08575, EC 2.2.1.2). Catalysed by transaldolase: talB (POS17_1997).
- D-Fructose 6-phosphate <=> D-Fructose 1,6-bisphosphate. D-Fructose 1,6-bisphosphate + H2O <=> D-Fructose 6-phosphate + Orthophosphate (R00762, EC 3.1.3.11). Catalysed by fructose-1,6-bisphosphatase I: POS17_0384.
- L-2-Aminoadipate <=> 2-Oxoadipate. L-2-Aminoadipate + 2-Oxoglutarate <=> 2-Oxoadipate + L-Glutamate (R01939, EC 2.6.1.39). Catalysed by 2-aminoadipate transaminase: POS17_4439.
- 2-Oxoadipate <=> Glutaryl-CoA. 2-Oxoadipate + CoA + NAD+ <=> Glutaryl-CoA + CO2 + NADH + H+ (R01933, EC 1.2.1.-). Catalysed by dihydrolipoyl dehydrogenase: lpdA_2, lpdA_1, POS17_2533; 2-oxoglutarate dehydrogenase E2 component (dihydrolipoamide succinyltransferase): POS17_1740.
- Glutaryl-CoA <=> Crotonoyl-CoA. Glutaryl-CoA + Electron-transferring flavoprotein <=> Crotonoyl-CoA + Reduced electron-transferring flavoprotein + CO2 (R02488, EC 1.3.8.6). Catalysed by glutaryl-CoA dehydrogenase: gcdH (POS17_0124).
- Indole <=> L-Tryptophan. L-Serine + Indole <=> L-Tryptophan + H2O (R00674, EC 4.2.1.20). Catalysed by tryptophan synthase alpha chain: trpA; tryptophan synthase beta chain: POS17_0042.
- S-Adenosyl-L-methionine <=> S-Adenosylmethioninamine. S-Adenosyl-L-methionine + H+ <=> S-Adenosylmethioninamine + CO2 (R00178, EC 4.1.1.50). Catalysed by S-adenosylmethionine decarboxylase: speH (POS17_3708).
- Shikimate <=> 3-Dehydroshikimate. Shikimate + PQQ <=> 3-Dehydroshikimate + PQQH2 (R02415, EC 1.1.5.8). Catalysed by quinate dehydrogenase (quinone): POS17_5600.
- Urea <=> Urea-1-carboxylate. ATP + Urea + HCO3- <=> ADP + Orthophosphate + Urea-1-carboxylate (R00774, EC 6.3.4.6). Catalysed by urea/guanidine carboxylase: POS17_4617.
- L-Arginine <=> L-Citrulline. L-Arginine + H2O <=> L-Citrulline + Ammonia (R00552, EC 3.5.3.6). Catalysed by arginine deiminase: arcA-2 (POS17_4701).
- L-Arginine <=> Agmatine. L-Arginine <=> Agmatine + CO2 (R00566, EC 4.1.1.19). Catalysed by arginine decarboxylase: POS17_2777; arginine decarboxylase: POS17_0671.
- Agmatine <=> N-Carbamoylputrescine. Agmatine + H2O <=> N-Carbamoylputrescine + Ammonia (R01416, EC 3.5.3.12). Catalysed by agmatine deiminase: POS17_0315, POS17_2431, POS17_2434.
- Prephenate <=> 3-(4-Hydroxyphenyl)pyruvate. Prephenate + NAD+ <=> 3-(4-Hydroxyphenyl)pyruvate + CO2 + NADH + H+ (R01728, EC 1.3.1.12). Catalysed by cyclohexadieny/prephenate dehydrogenase / 3-phosphoshikimate 1-carboxyvinyltransferase: aroA.
- Isocitrate <=> Oxalosuccinate. Isocitrate + NADP+ <=> Oxalosuccinate + NADPH + H+ (R01899, EC 1.1.1.42). Catalysed by isocitrate dehydrogenase: icd_1 (POS17_4008), icd (POS17_4009).
- Oxalosuccinate <=> 2-Oxoglutarate. Oxalosuccinate <=> 2-Oxoglutarate + CO2 (R00268, EC 1.1.1.42). Catalysed by isocitrate dehydrogenase: icd_1, icd.
- (S)-Malate <=> Oxaloacetate. (S)-Malate + Quinone <=> Oxaloacetate + Hydroquinone (R00361, EC 1.1.5.4). Catalysed by malate dehydrogenase (quinone): POS17_2419, POS17_5097.
- (S)-Malate <=> Fumarate. (S)-Malate <=> Fumarate + H2O (R01082, EC 4.2.1.2). Catalysed by fumarate hydratase, class I: POS17_4778; fumarate hydratase, class II: fumC (POS17_0913), fumC_2 (POS17_2085), POS17_4404.
- D-Glucose 1-phosphate <=> alpha-D-Glucose 6-phosphate (R00959, EC 5.4.2.2). Catalysed by phosphoglucomutase: POS17_2845; phosphomannomutase / phosphoglucomutase: POS17_6011.
- alpha-D-Glucose 6-phosphate <=> beta-D-Glucose 6-phosphate (R02739, EC 5.1.3.15, 5.3.1.9). Catalysed by glucose-6-phosphate 1-epimerase: POS17_6083; glucose-6-phosphate isomerase: pgi (POS17_5246).
- beta-D-Glucose 6-phosphate <=> D-Glucono-1,5-lactone 6-phosphate. beta-D-Glucose 6-phosphate + NADP+ <=> D-Glucono-1,5-lactone 6-phosphate + NADPH + H+ (R02736, EC 1.1.1.363, 1.1.1.49). Catalysed by glucose-6-phosphate 1-dehydrogenase: POS17_3148, zwf-1 (POS17_4677).
- D-Glucono-1,5-lactone 6-phosphate <=> 6-Phospho-D-gluconate. D-Glucono-1,5-lactone 6-phosphate + H2O <=> 6-Phospho-D-gluconate (R02035, EC 3.1.1.31). Catalysed by 6-phosphogluconolactonase: POS17_4676; 6-phosphogluconolactonase: pggL (POS17_2794).
- 6-Phospho-D-gluconate <=> D-Ribulose 5-phosphate. 6-Phospho-D-gluconate + NADP+ <=> D-Ribulose 5-phosphate + CO2 + NADPH + H+ (R01528, EC 1.1.1.44). Catalysed by 6-phosphogluconate dehydrogenase: POS17_3149.
- 6-Phospho-D-gluconate <=> D-Ribulose 5-phosphate. 6-Phospho-D-gluconate + NAD+ <=> D-Ribulose 5-phosphate + CO2 + NADH + H+ (R10221, EC 1.1.1.343). Catalysed by 6-phosphogluconate dehydrogenase: POS17_3149.
- beta-D-Glucose 6-phosphate <=> D-Glucono-1,5-lactone 6-phosphate. beta-D-Glucose 6-phosphate + NAD+ <=> D-Glucono-1,5-lactone 6-phosphate + NADH + H+ (R10907, EC 1.1.1.363). Catalysed by glucose-6-phosphate 1-dehydrogenase: POS17_3148, zwf-1.
- alpha-D-Glucose 6-phosphate <=> beta-D-Fructose 6-phosphate (R02740, EC 5.3.1.9). Catalysed by glucose-6-phosphate isomerase: pgi.
- alpha-D-Glucose 6-phosphate <=> D-Fructose 6-phosphate (R13199, EC 5.3.1.9). Catalysed by glucose-6-phosphate isomerase: pgi.
- D-Glucose 1-phosphate <=> D-Glucose 6-phosphate (R08639, EC 5.4.2.2). Catalysed by phosphoglucomutase: POS17_2845; phosphomannomutase / phosphoglucomutase: POS17_6011.
- D-Glucose 6-phosphate <=> D-Glucose. ATP + D-Glucose <=> ADP + D-Glucose 6-phosphate (R00299, EC 2.7.1.2). Catalysed by glucokinase: glk (POS17_4688).
- D-Glucose <=> D-Glucono-1,5-lactone. D-Glucose + Quinone <=> D-Glucono-1,5-lactone + Hydroquinone (R00305, EC 1.1.5.9). Catalysed by glucose dehydrogenase: POS17_0201.
- D-Gluconic acid <=> 6-Phospho-D-gluconate. ATP + D-Gluconic acid <=> ADP + 6-Phospho-D-gluconate (R01737, EC 2.7.1.12). Catalysed by gluconokinase: gntK-2 (POS17_4647).
- D-Glucose <=> D-Glucono-1,5-lactone. D-Glucose + Ubiquinone <=> D-Glucono-1,5-lactone + Ubiquinol (R06620, EC 1.1.5.2). Catalysed by quinoprotein glucose dehydrogenase: POS17_4889.
- D-Glucose 6-phosphate <=> D-Fructose 6-phosphate (R00771, EC 5.3.1.9). Catalysed by glucose-6-phosphate isomerase: pgi.
- 1D-myo-Inositol 3-phosphate <=> myo-Inositol. 1D-myo-Inositol 3-phosphate + H2O <=> myo-Inositol + Orthophosphate (R01187, EC 3.1.3.25). Catalysed by myo-inositol-1(or 4)-monophosphatase: POS17_4948.
- myo-Inositol <=> 2,4,6/3,5-Pentahydroxycyclohexanone. myo-Inositol + NAD+ <=> 2,4,6/3,5-Pentahydroxycyclohexanone + NADH + H+ (R01183, EC 1.1.1.18). Catalysed by myo-inositol 2-dehydrogenase / D-chiro-inositol 1-dehydrogenase: iolG (POS17_2596).
- Starch <=> D-Glucose 1-phosphate. Starch + Orthophosphate <=> Amylose + D-Glucose 1-phosphate (R02111, EC 2.4.1.1). Catalysed by glycogen phosphorylase: POS17_0381; 4-alpha-glucanotransferase: malQ (POS17_3192).
- Starch <=> Maltose + Dextrin. Starch <=> Dextrin + Maltose (R02112, EC 3.2.1.1). Catalysed by maltose alpha-D-glucosyltransferase / alpha-amylase: POS17_3203.
- Maltodextrin <=> Maltose. Maltodextrin + H2O <=> Maltose (R11262, EC 3.2.1.1). Catalysed by maltose alpha-D-glucosyltransferase / alpha-amylase: POS17_3203.
- L-Homoserine <=> O-Succinyl-L-homoserine. Succinyl-CoA + L-Homoserine <=> CoA + O-Succinyl-L-homoserine (R01777, EC 2.3.1.46). Catalysed by homoserine O-acetyltransferase/O-succinyltransferase: metX-2 (POS17_2725), metX (POS17_5788).
- O-Succinyl-L-homoserine <=> Succinate + L-Cystathionine. O-Succinyl-L-homoserine + L-Cysteine <=> L-Cystathionine + Succinate (R03260, EC 2.5.1.48). Catalysed by cystathionine gamma-synthase: mdeA (POS17_3934).
- Succinate <=> Succinyl-CoA. ATP + Succinate + CoA <=> ADP + Orthophosphate + Succinyl-CoA (R00405, EC 6.2.1.5). Catalysed by succinyl-CoA synthetase alpha subunit: POS17_1743; succinyl-CoA synthetase beta subunit: sucC (POS17_1742).
- Succinate <=> Fumarate. Quinone + Succinate <=> Hydroquinone + Fumarate (R02164, EC 1.3.5.1). Catalysed by succinate dehydrogenase flavoprotein subunit: sdhA (POS17_1737); succinate dehydrogenase iron-sulfur subunit: sdhB (POS17_1738); succinate dehydrogenase cytochrome b subunit: POS17_1735; succinate dehydrogenase membrane anchor subunit: POS17_1736.
- Succinate <=> Succinyl-CoA. Succinyl-CoA + Acetate <=> Acetyl-CoA + Succinate (R10343, EC 2.8.3.18). Catalysed by succinyl-CoA:acetate CoA-transferase: POS17_0119.
- L-Threonine <=> Glycine. L-Threonine <=> Glycine + Acetaldehyde (R00751, EC 4.1.2.48). Catalysed by threonine aldolase: POS17_4573, ltaE (POS17_5665).
- L-Threonine <=> 2-Oxobutanoate. L-Threonine <=> 2-Oxobutanoate + Ammonia (R00996, EC 4.3.1.19). Catalysed by threonine dehydratase: ilvA_1, POS17_3519, POS17_5849.
- beta-Citronellol <=> (R)-(+)-Citronellal. beta-Citronellol + NAD+ <=> (R)-(+)-Citronellal + NADH + H+ (R10125, EC 1.1.1.-). Catalysed by citronellol/citronellal dehydrogenase: POS17_4283.
- Penicillin <=> 6-Aminopenicillanate. Penicillin + H2O <=> Carboxylate + 6-Aminopenicillanate (R02170, EC 3.5.1.11). Catalysed by penicillin G amidase: POS17_5863.
- Fe-coproporphyrin III <=> Coproporphyrin III. Fe-coproporphyrin III + 2 H+ <=> Coproporphyrin III + Fe2+ (R11329, EC 4.99.1.9). Catalysed by protoporphyrin/coproporphyrin ferrochelatase: hemH.
- Aminofructose 6-phosphate <=> Iminoerythrose 4-phosphate. Aminofructose 6-phosphate + D-Ribose 5-phosphate <=> Iminoerythrose 4-phosphate + Sedoheptulose 7-phosphate (R06590, EC 2.2.1.1). Catalysed by transketolase: POS17_5722.
- AminoDHQ <=> 5-Amino-5-deoxy-3-dehydroshikimate. AminoDHQ <=> 5-Amino-5-deoxy-3-dehydroshikimate + H2O (R06593). Catalysed by 5-deoxy-5-amino-3-dehydroquinate dehydratase: POS17_3697.
- AMP <=> ADP. ATP + AMP <=> 2 ADP (R00127, EC 2.7.4.3). Catalysed by adenylate kinase: adk (POS17_1152).
- IMP <=> 1-(5'-Phosphoribosyl)-5-formamido-4-imidazolecarboxamide. IMP + H2O <=> 1-(5'-Phosphoribosyl)-5-formamido-4-imidazolecarboxamide (R01127, EC 3.5.4.10). Catalysed by phosphoribosylaminoimidazolecarboxamide formyltransferase / IMP cyclohydrolase: purH (POS17_0658).
- IMP <=> Xanthosine 5'-phosphate. IMP + NAD+ + H2O <=> Xanthosine 5'-phosphate + NADH + H+ (R01130, EC 1.1.1.205). Catalysed by IMP dehydrogenase: POS17_4919.
- Xanthosine 5'-phosphate <=> Xanthine. Xanthosine 5'-phosphate + Diphosphate <=> Xanthine + 5-Phospho-alpha-D-ribose 1-diphosphate (R02142, EC 2.4.2.22, 2.4.2.8). Catalysed by hypoxanthine phosphoribosyltransferase: POS17_5101; xanthine phosphoribosyltransferase: POS17_5988.
- Xanthosine 5'-phosphate <=> Xanthosine. Xanthosine 5'-phosphate + H2O <=> Xanthosine + Orthophosphate (R02719, EC 3.1.3.5). Catalysed by 5'-nucleotidase: POS17_1001, POS17_4344; 5'/3'-nucleotidase: surE (POS17_1209).
- Xanthosine <=> Xanthine. Xanthosine + Orthophosphate <=> Xanthine + alpha-D-Ribose 1-phosphate (R02297, EC 2.4.2.1). Catalysed by purine/pyrimidine-nucleoside phosphorylase: POS17_4289.
- L-Asparagine <=> L-Aspartate. L-Asparagine + H2O <=> L-Aspartate + Ammonia (R00485, EC 3.5.1.1, 3.5.1.38). Catalysed by L-asparaginase: POS17_6101; glutamin-(asparagin-)ase: ansB.
- Sulfate <=> Adenylyl sulfate. ATP + Sulfate <=> Diphosphate + Adenylyl sulfate (R00529, EC 2.7.7.4). Catalysed by bifunctional enzyme CysN/CysC: POS17_0942; sulfate adenylyltransferase subunit 2: POS17_0941.
- L-Asparagine <=> L-Aspartate. ATP + L-Aspartate + L-Glutamine + H2O <=> AMP + Diphosphate + L-Asparagine + L-Glutamate (R00578, EC 6.3.5.4). Catalysed by asparagine synthase (glutamine-hydrolysing): MGR_3523 (POS17_0792), asnB (POS17_0807), asnB (POS17_4409), C380_07335 (POS17_4993).
- N-Acetylornithine <=> L-Ornithine. N-Acetylornithine + H2O <=> Acetate + L-Ornithine (R00669, EC 3.5.1.16). Catalysed by acetylornithine deacetylase: argE (POS17_3662), POS17_5884.
- Ethanol <=> Acetaldehyde. Ethanol + NADP+ <=> Acetaldehyde + NADPH + H+ (R00746, EC 1.1.1.2). Catalysed by alcohol dehydrogenase (NADP+): POS17_1830, POS17_3405.
- Ethanol <=> Acetaldehyde. Ethanol + NAD+ <=> Acetaldehyde + NADH + H+ (R00754, EC 1.1.1.1). Catalysed by S-(hydroxymethyl)glutathione dehydrogenase / alcohol dehydrogenase: POS17_1205; alcohol dehydrogenase, propanol-preferring: POS17_3712; alcohol dehydrogenase: POS17_1420; alcohol / (R,R)-butanediol / aldehyde dehydrogenase: adh.
- 5-Phosphoribosylamine <=> 5-Phospho-alpha-D-ribose 1-diphosphate. 5-Phosphoribosylamine + Diphosphate + L-Glutamate <=> L-Glutamine + 5-Phospho-alpha-D-ribose 1-diphosphate + H2O (R01072, EC 2.4.2.14). Catalysed by amidophosphoribosyltransferase: POS17_2040.
- L-Leucine <=> 4-Methyl-2-oxopentanoate. L-Leucine + H2O + NAD+ <=> 4-Methyl-2-oxopentanoate + Ammonia + NADH + H+ (R01088, EC 1.4.1.9). Catalysed by leucine dehydrogenase: ldh.
- L-Leucine <=> 4-Methyl-2-oxopentanoate. L-Leucine + 2-Oxoglutarate <=> 4-Methyl-2-oxopentanoate + L-Glutamate (R01090, EC 2.6.1.42). Catalysed by branched-chain amino acid aminotransferase: POS17_2532.
- Butanoyl-CoA <=> Crotonoyl-CoA. Butanoyl-CoA + NAD+ <=> Crotonoyl-CoA + NADH + H+ (R01171, EC 1.3.1.44). Catalysed by enoyl-[acyl-carrier protein] reductase / trans-2-enoyl-CoA reductase (NAD+): POS17_2731.
- Butanoyl-CoA <=> Crotonoyl-CoA. Butanoyl-CoA + FAD <=> FADH2 + Crotonoyl-CoA (R01175, EC 1.3.8.1, 1.3.8.7). Catalysed by butyryl-CoA dehydrogenase: POS17_3070; acyl-CoA dehydrogenase: POS17_1927, acdA_1 (POS17_2708), POS17_4047.
- beta-D-Glucose <=> beta-D-Glucose 6-phosphate. ATP + beta-D-Glucose <=> ADP + beta-D-Glucose 6-phosphate (R01600, EC 2.7.1.2). Catalysed by glucokinase: glk.
- Apo-[acyl-carrier protein] <=> Acyl-carrier protein. CoA + Apo-[acyl-carrier protein] <=> Adenosine 3',5'-bisphosphate + Acyl-carrier protein (R01625, EC 2.7.8.7). Catalysed by enterobactin synthetase component D / holo-[acyl-carrier protein] synthase: pcpS.
- alpha-D-Glucose <=> alpha-D-Glucose 6-phosphate. ATP + alpha-D-Glucose <=> ADP + alpha-D-Glucose 6-phosphate (R01786, EC 2.7.1.2). Catalysed by glucokinase: glk.
- (S)-3-Hydroxybutanoyl-CoA <=> Acetoacetyl-CoA. (S)-3-Hydroxybutanoyl-CoA + NAD+ <=> Acetoacetyl-CoA + NADH + H+ (R01975, EC 1.1.1.35). Catalysed by 3-hydroxyacyl-CoA dehydrogenase / enoyl-CoA hydratase / 3-hydroxybutyryl-CoA epimerase: POS17_1846; 3-hydroxyacyl-CoA dehydrogenase / enoyl-CoA hydratase / 3-hydroxybutyryl-CoA epimerase / enoyl-CoA isomerase: fadB (POS17_1962).
- N-Acetylornithine <=> N-Acetyl-L-glutamate 5-semialdehyde. N-Acetylornithine + 2-Oxoglutarate <=> N-Acetyl-L-glutamate 5-semialdehyde + L-Glutamate (R02283, EC 2.6.1.11). Catalysed by acetylornithine/N-succinyldiaminopimelate aminotransferase: argD (POS17_2457), pqqI (POS17_5611).
- Prunasin <=> Mandelonitrile. Prunasin + H2O <=> Mandelonitrile + D-Glucose (R02558, EC 3.2.1.21). Catalysed by beta-glucosidase: bglX.
- (R,R)-Butane-2,3-diol <=> (R)-Acetoin. (R,R)-Butane-2,3-diol + NAD+ <=> (R)-Acetoin + NADH + H+ (R02946, EC 1.1.1.4). Catalysed by (R,R)-butanediol dehydrogenase / meso-butanediol dehydrogenase / diacetyl reductase: POS17_2116, POS17_3346; alcohol / (R,R)-butanediol / aldehyde dehydrogenase: adh.
- Prunasin <=> Amygdalin. Prunasin + D-Glucose <=> Amygdalin + H2O (R02985, EC 3.2.1.21). Catalysed by beta-glucosidase: bglX.
- (S)-3-Hydroxybutanoyl-CoA <=> Crotonoyl-CoA. (S)-3-Hydroxybutanoyl-CoA <=> Crotonoyl-CoA + H2O (R03026, EC 4.2.1.17). Catalysed by enoyl-CoA hydratase: POS17_3069, POS17_3132; 3-hydroxyacyl-CoA dehydrogenase / enoyl-CoA hydratase / 3-hydroxybutyryl-CoA epimerase: POS17_1846; 3-hydroxyacyl-CoA dehydrogenase / enoyl-CoA hydratase / 3-hydroxybutyryl-CoA epimerase / enoyl-CoA isomerase: fadB.
- (S)-2-Methylbutanoyl-CoA <=> 2-Methylbut-2-enoyl-CoA. (S)-2-Methylbutanoyl-CoA + Acceptor <=> 2-Methylbut-2-enoyl-CoA + Reduced acceptor (R03172, EC 1.3.8.1, 1.3.8.7). Catalysed by butyryl-CoA dehydrogenase: POS17_3070; acyl-CoA dehydrogenase: POS17_1927, acdA_1, POS17_4047.
- Links (S)-2-Methylbutanoyl-CoA and CoA. (S)-2-Methylbutanoyl-CoA + Enzyme N6-(dihydrolipoyl)lysine <=> CoA + [Dihydrolipoyllysine-residue (2-methylpropanoyl)transferase] S-(2-methylbutanoyl)dihydrolipoyllysine (R03174, EC 2.3.1.168). Catalysed by 2-oxoisovalerate dehydrogenase E2 component (dihydrolipoyl transacylase): bkdB (POS17_2534).
- 5-Phosphoribosylamine <=> 5'-Phosphoribosylglycinamide. ATP + 5-Phosphoribosylamine + Glycine <=> ADP + Orthophosphate + 5'-Phosphoribosylglycinamide (R04144, EC 6.3.4.13). Catalysed by phosphoribosylamine---glycine ligase: purD (POS17_0657).
- 5'-Phosphoribosylglycinamide <=> 5'-Phosphoribosyl-N-formylglycinamide. 10-Formyltetrahydrofolate + 5'-Phosphoribosylglycinamide <=> Tetrahydrofolate + 5'-Phosphoribosyl-N-formylglycinamide (R04325, EC 2.1.2.2). Catalysed by phosphoribosylglycinamide formyltransferase 1: purN (POS17_4513).
- 5'-Phosphoribosyl-N-formylglycinamide <=> 2-(Formamido)-N1-(5'-phosphoribosyl)acetamidine. ATP + 5'-Phosphoribosyl-N-formylglycinamide + L-Glutamine + H2O <=> ADP + Orthophosphate + 2-(Formamido)-N1-(5'-phosphoribosyl)acetamidine + L-Glutamate (R04463, EC 6.3.5.3). Catalysed by phosphoribosylformylglycinamidine synthase: POS17_1073.
- 2-(Formamido)-N1-(5'-phosphoribosyl)acetamidine <=> Aminoimidazole ribotide. ATP + 2-(Formamido)-N1-(5'-phosphoribosyl)acetamidine <=> ADP + Orthophosphate + Aminoimidazole ribotide (R04208, EC 6.3.3.1). Catalysed by phosphoribosylformylglycinamidine cyclo-ligase: purM (POS17_4512).
- Aminoimidazole ribotide <=> 5-Carboxyamino-1-(5-phospho-D-ribosyl)imidazole. ATP + Aminoimidazole ribotide + HCO3- <=> ADP + Orthophosphate + 5-Carboxyamino-1-(5-phospho-D-ribosyl)imidazole (R07404, EC 6.3.4.18). Catalysed by 5-(carboxyamino)imidazole ribonucleotide synthase: POS17_6086.
- 5-Carboxyamino-1-(5-phospho-D-ribosyl)imidazole <=> 1-(5-Phospho-D-ribosyl)-5-amino-4-imidazolecarboxylate (R07405, EC 5.4.99.18). Catalysed by 5-(carboxyamino)imidazole ribonucleotide mutase: POS17_6087.
- 1-(5-Phospho-D-ribosyl)-5-amino-4-imidazolecarboxylate <=> 1-(5'-Phosphoribosyl)-5-amino-4-(N-succinocarboxamide)-imidazole. ATP + 1-(5-Phospho-D-ribosyl)-5-amino-4-imidazolecarboxylate + L-Aspartate <=> ADP + Orthophosphate + 1-(5'-Phosphoribosyl)-5-amino-4-(N-succinocarboxamide)-imidazole (R04591, EC 6.3.2.6). Catalysed by phosphoribosylaminoimidazole-succinocarboxamide synthase: POS17_1479.
- 1-(5'-Phosphoribosyl)-5-amino-4-(N-succinocarboxamide)-imidazole <=> 1-(5'-Phosphoribosyl)-5-amino-4-imidazolecarboxamide. 1-(5'-Phosphoribosyl)-5-amino-4-(N-succinocarboxamide)-imidazole <=> Fumarate + 1-(5'-Phosphoribosyl)-5-amino-4-imidazolecarboxamide (R04559, EC 4.3.2.2). Catalysed by adenylosuccinate lyase: POS17_4013.
- 1-(5'-Phosphoribosyl)-5-amino-4-imidazolecarboxamide <=> 1-(5'-Phosphoribosyl)-5-formamido-4-imidazolecarboxamide. 10-Formyltetrahydrofolate + 1-(5'-Phosphoribosyl)-5-amino-4-imidazolecarboxamide <=> Tetrahydrofolate + 1-(5'-Phosphoribosyl)-5-formamido-4-imidazolecarboxamide (R04560, EC 2.1.2.3). Catalysed by phosphoribosylaminoimidazolecarboxamide formyltransferase / IMP cyclohydrolase: purH.
- 5'-Phosphoribosylglycinamide <=> 5'-Phosphoribosyl-N-formylglycinamide. Formate + ATP + 5'-Phosphoribosylglycinamide <=> ADP + Orthophosphate + 5'-Phosphoribosyl-N-formylglycinamide (R06974, EC 6.3.1.21). Catalysed by phosphoribosylglycinamide formyltransferase 2: purT (POS17_1086).
- (2S,3S)-3-Hydroxy-2-methylbutanoyl-CoA <=> 2-Methylacetoacetyl-CoA. (2S,3S)-3-Hydroxy-2-methylbutanoyl-CoA + NAD+ <=> 2-Methylacetoacetyl-CoA + NADH + H+ (R04203, EC 1.1.1.35). Catalysed by 3-hydroxyacyl-CoA dehydrogenase / enoyl-CoA hydratase / 3-hydroxybutyryl-CoA epimerase: POS17_1846; 3-hydroxyacyl-CoA dehydrogenase / enoyl-CoA hydratase / 3-hydroxybutyryl-CoA epimerase / enoyl-CoA isomerase: fadB.
- (2S,3S)-3-Hydroxy-2-methylbutanoyl-CoA <=> 2-Methylbut-2-enoyl-CoA. (2S,3S)-3-Hydroxy-2-methylbutanoyl-CoA <=> 2-Methylbut-2-enoyl-CoA + H2O (R04204, EC 4.2.1.17). Catalysed by enoyl-CoA hydratase: POS17_3069, POS17_3132; 3-hydroxyacyl-CoA dehydrogenase / enoyl-CoA hydratase / 3-hydroxybutyryl-CoA epimerase: POS17_1846; 3-hydroxyacyl-CoA dehydrogenase / enoyl-CoA hydratase / 3-hydroxybutyryl-CoA epimerase / enoyl-CoA isomerase: fadB.
- 2-Octaprenyl-6-methoxy-1,4-benzoquinone <=> 2-Octaprenyl-3-methyl-6-methoxy-1,4-benzoquinone. 2-Octaprenyl-6-methoxy-1,4-benzoquinone + S-Adenosyl-L-methionine <=> 2-Octaprenyl-3-methyl-6-methoxy-1,4-benzoquinone + S-Adenosyl-L-homocysteine (R04990). Catalysed by demethylmenaquinone methyltransferase / 2-methoxy-6-polyprenyl-1,4-benzoquinol methylase: ubiE.
- Ethanol <=> Acetaldehyde. Ethanol + 2 Ferricytochrome c <=> 2 Ferrocytochrome c + Acetaldehyde + 2 H+ (R05198, EC 1.1.2.8). Catalysed by alcohol dehydrogenase (cytochrome c): pedE (POS17_2165), pedH (POS17_2170).
- 2-Octaprenyl-3-methyl-5-hydroxy-6-methoxy-1,4-benzoquinone <=> Ubiquinone-8. 2-Octaprenyl-3-methyl-5-hydroxy-6-methoxy-1,4-benzoquinone + S-Adenosyl-L-methionine <=> Ubiquinone-8 + S-Adenosyl-L-homocysteine (R05614, EC 2.1.1.64). Catalysed by 2-polyprenyl-6-hydroxyphenyl methylase / 3-demethylubiquinone-9 3-methyltransferase: ubiG.
- Ethanol <=> Acetaldehyde. Ethanol + Ubiquinone <=> Acetaldehyde + Ubiquinol (R09479, EC 1.1.5.5). Catalysed by alcohol dehydrogenase (quinone), cytochrome c subunit: POS17_0059.
- meso-2,3-Butanediol <=> (S)-Acetoin. meso-2,3-Butanediol + NAD+ <=> (S)-Acetoin + NADH + H+ (R10504, EC 1.1.1.-). Catalysed by (R,R)-butanediol dehydrogenase / meso-butanediol dehydrogenase / diacetyl reductase: POS17_2116, POS17_3346.
- Tabtoxinine-beta-lactam <=> N1-Acetyl-tabtoxinine-beta-lactam. Acetyl-CoA + Tabtoxinine-beta-lactam <=> CoA + N1-Acetyl-tabtoxinine-beta-lactam (R10893, EC 2.3.1.-). Catalysed by acetyltransferase: POS17_0624.
- UDP-glucose <=> D-Glucose 1-phosphate. UTP + D-Glucose 1-phosphate <=> Diphosphate + UDP-glucose (R00289, EC 2.7.7.9). Catalysed by UTP--glucose-1-phosphate uridylyltransferase: POS17_3380.
- D-Fructose <=> D-Fructose 6-phosphate. ATP + D-Fructose <=> ADP + D-Fructose 6-phosphate (R00760, EC 2.7.1.4). Catalysed by fructokinase: POS17_3081.
- Sucrose <=> D-Fructose. Sucrose + H2O <=> D-Fructose + D-Glucose (R00801, EC 3.2.1.26). Catalysed by beta-fructofuranosidase: scrB (POS17_2832).
- UDP-kanosamine <=> Kanosamine (R06587). Catalysed by AHBA synthesis associated protein: Sare_1257 (POS17_3698).
- (S)-3-Methyl-2-oxopentanoic acid + Enzyme N6-(lipoyl)lysine <=> [Dihydrolipoyllysine-residue (2-methylpropanoyl)transferase] S-(2-methylbutanoyl)dihydrolipoyllysine + CO2 (R04225, EC 1.2.4.4). Catalysed by 2-oxoisovalerate dehydrogenase E1 component subunit alpha: bkdA1 (POS17_2536); 2-oxoisovalerate dehydrogenase E1 component subunit beta: bkdA2 (POS17_2535).
- Enzyme N6-(dihydrolipoyl)lysine + NAD+ <=> Enzyme N6-(lipoyl)lysine + NADH + H+ (R07618, EC 1.8.1.4). Catalysed by dihydrolipoyl dehydrogenase: lpdA_2, lpdA_1, POS17_2533.

[Other genes on the map]
- glpE (POS17_5584): thiosulfate sulfurtransferase [K02439; EC 2.8.1.1]
- plsX (POS17_1808): phosphate acyltransferase [K03621; EC 2.3.1.274]
- pvdA (POS17_4178): L-ornithine 5-monooxygenase [K10531; EC 1.14.13.195, 1.14.13.196]
- POS17_0314: carbon-nitrogen hydrolase family protein [K12251; EC 3.5.1.53]
- POS17_2432: carbon-nitrogen family hydrolase [K12251; EC 3.5.1.53]

[Modules complete in this genome]
- Valine/isoleucine biosynthesis, pyruvate => valine / 2-oxobutanoate => isoleucine (M00019)
- Cysteine biosynthesis, serine => cysteine (M00021)
- Shikimate pathway, phosphoenolpyruvate + erythrose-4P => chorismate (M00022)
- Tryptophan biosynthesis, chorismate => tryptophan (M00023)
- Phenylalanine biosynthesis, chorismate => phenylpyruvate => phenylalanine (M00024)
- Riboflavin biosynthesis, plants and bacteria, GTP => riboflavin/FMN/FAD (M00125)
- Histidine biosynthesis, PRPP => histidine (M00026)
- Tyrosine biosynthesis, chorismate => arogenate => tyrosine (M00040)
- Ubiquinone biosynthesis, prokaryotes, chorismate (+ polyprenyl-PP) => ubiquinol (M00117)
- Threonine biosynthesis, aspartate => homoserine => threonine (M00018)
- Heme biosynthesis, plants and bacteria, glutamate => heme (M00121)
- Leucine biosynthesis, 2-oxoisovalerate => 2-oxoisocaproate (M00432)
- Siroheme biosynthesis, glutamyl-tRNA => siroheme (M00846)
- dTDP-L-Rha biosynthesis, Glc-1P => dTDP-L-Rha (M00793)

[Related pathways]
- Glycolysis / Gluconeogenesis; Citrate cycle (TCA cycle); Pentose phosphate pathway; Ascorbate and aldarate metabolism; Ubiquinone and other terpenoid-quinone biosynthesis; Arginine biosynthesis; Purine metabolism; Alanine, aspartate and glutamate metabolism; Glycine, serine and threonine metabolism; Monobactam biosynthesis; Cysteine and methionine metabolism; Valine, leucine and isoleucine degradation; Valine, leucine and isoleucine biosynthesis; Lysine biosynthesis; Carbapenem biosynthesis; Histidine metabolism; Tryptophan metabolism; Phenylalanine, tyrosine and tryptophan biosynthesis; Novobiocin biosynthesis; Phosphonate and phosphinate metabolism; Cyanoamino acid metabolism; Starch and sucrose metabolism; Streptomycin biosynthesis; Polyketide sugar unit biosynthesis; Acarbose and validamycin biosynthesis; Glycerophospholipid metabolism; alpha-Linolenic acid metabolism; Glyoxylate and dicarboxylate metabolism; Butanoate metabolism; Riboflavin metabolism; Pantothenate and CoA biosynthesis; Porphyrin metabolism; Terpenoid backbone biosynthesis; Biosynthesis of various alkaloids; Biosynthesis of various antibiotics; Biosynthesis of various plant secondary metabolites; Biosynthesis of ansamycins; Biosynthesis of siderophore group nonribosomal peptides
